bin23.mdl (vicru93/Community-scale-metabolic-modelling-in-AD): Ubiquinone and other terpenoid-quinone biosynthesis
Organism: an organism or community that the file does not name
8 reactions and 2 genes.
The model file names no subsystems; reactions are grouped by the subsystem or pathway that their identifiers have in BiGG, VMH, KEGG or MetaCyc, so a group may be only a fragment of its pathway.

1. L-Tyrosine:2-oxoglutarate aminotransferase, EC 2.6.1.5, 2.6.1.57, 2.6.1.9, 2.6.1.1
   2-Oxoglutarate + L-Tyrosine <-> L-Glutamate + p-hydroxyphenylpyruvate  (cytosol)
   Genes: PetrimonasSp_IBARAKI.CDS.1823 and PetrimonasSp_IBARAKI.CDS.1823_mRNA

2. all-trans-octaprenyl-diphosphate:4-hydroxybenzoate 3-octaprenyltransferase, EC 2.5.1.-, 2.5.1.39
   4-Hydroxybenzoate + Farnesylfarnesylgeraniol -> 3-Octaprenyl-4-hydroxybenzoate + PPi + H+  (cytosol)

3. 3-octaprenyl-4-hydroxybenzoate carboxy-lyase, EC 4.1.1.-
   H+ + 3-Octaprenyl-4-hydroxybenzoate -> CO2 + 2-Octaprenylphenol  (cytosol)

4. Chorismate hydroxymutase, EC 5.4.4.2, 5.4.99.6
   Chorismate -> Isochorismate  (cytosol)

5. (1R,6R)-6-hydroxy-2-succinylcyclohexa-2,4-diene-1-carboxylate hydrolyase (2-succinylbenzoate-forming), EC 4.2.1.113
   SHCHC -> H2O + Succinylbenzoate  (cytosol)

6. O-Succinylbenzoate:CoA ligase (AMP-forming), EC 6.2.1.26
   Succinylbenzoate + ATP + CoA -> PPi + AMP + H+ + Succinylbenzoyl-CoA  (cytosol)

7. O-Succinylbenzoyl-CoA 1,4-dihydroxy-2-naphthoate-lyase, EC 4.1.3.36
   Succinylbenzoyl-CoA -> CoA + 1-4-Dihydroxy-2-naphthoate  (cytosol)

8. S-adenosyl-L-methionine:3-(all-trans-octaprenyl)benzene-1,2-diol 2-O-methyltransferase, EC 2.1.1.222
   S-Adenosyl-L-methionine + 2-Octaprenyl-6-hydroxyphenol -> S-Adenosyl-homocysteine + H+ + 2-Octaprenyl-6-methoxyphenol  (cytosol)

Genes: PetrimonasSp_IBARAKI.CDS.1823, PetrimonasSp_IBARAKI.CDS.1823_mRNA